Cardiolipin Biosynthesis CL(i-15:0/i-20:0/i-20:0/i-21:0) (PW615672)

Organism: Bos taurus
Category: Metabolic
Propagated by homology from PW502673

Reactions among these elements
1. Dihydroxyacetone phosphate + NADH => Glycerol 3-phosphate + NAD; catalysed by Glycerol-3-phosphate dehydrogenase [NAD(+)], cytoplasmic (GPD1)
2. Isopentadecanoyl-CoA + Glycerol 3-phosphate => Coenzyme A + LysoPA(i-15:0/0:0); catalysed by Glycerol-3-phosphate acyltransferase

Proteins
Glycerol-3-phosphate dehydrogenase [NAD(+)], cytoplasmic (GPD1, Q5EA88); Glycerol-3-phosphate dehydrogenase [NAD(+)], cytoplasmic (GPD1, Q2HJE6); Phosphatidate cytidylyltransferase 2 (CDS2, A0JNC1); CDP-diacylglycerol--glycerol-3-phosphate 3-phosphatidyltransferase, mitochondrial (PGS1, Q2KJ28); Glycerol-3-phosphate acyltransferase; 1-Acyl-sn-glycerol-3-phosphate acyltransferase epsilon; Phosphatidylglycerophosphatase and protein-tyrosine phosphatase 1; Cardiolipin synthase

Genes in the diagram
GPAM, AGPAT4, PTPMT1, CRLS1

Metabolites
CDP-DG(i-15:0/i-20:0); CDP-DG(i-20:0/i-21:0); Coenzyme A; Cytidine monophosphate; Cytidine triphosphate; Dihydroxyacetone phosphate; Glycerol 3-phosphate; Hydrogen Ion; Isoeicosanoyl-CoA; Isopentadecanoyl-CoA; LysoPA(i-15:0/0:0); NAD; NADH; PG(16:0/16:0); Phosphate; Pyrophosphate; Water

Summary
Cardiolipin (CL) is an important component of the inner mitochondrial membrane where it constitutes about 20% of the total lipid composition. It is essential for the optimal function of numerous enzymes that are involved in mitochondrial energy metabolism (Wikipedia). Cardiolipin biosynthesis occurs mainly in the mitochondria, but there also exists an alternative synthesis route for CDP-diacylglycerol that takes place in the endoplasmic reticulum. This second route may supplement this pathway. All membrane-localized enzymes are coloured dark green in the image. First, dihydroxyacetone phosphate (or glycerone phosphate) from glycolysis is used by the cytosolic enzyme glycerol-3-phosphate dehydrogenase [NAD(+)] to synthesize sn-glycerol 3-phosphate. Second, the mitochondrial outer membrane enzyme glycerol-3-phosphate acyltransferase esterifies an acyl-group to the sn-1 position of sn-glycerol 3-phosphate to form 1-acyl-sn-glycerol 3-phosphate (lysophosphatidic acid or LPA). Third, the enzyme 1-acyl-sn-glycerol-3-phosphate acyltransferase converts LPA into phosphatidic acid (PA or 1,2-diacyl-sn-glycerol 3-phosphate) by esterifying an acyl-group to the sn-2 position of the glycerol backbone. PA is then transferred to the inner mitochondrial membrane to continue cardiolipin synthesis. Fourth, magnesium-dependent phosphatidate cytidylyltransferase catalyzes the conversion of PA into CDP-diacylglycerol. Fifth, CDP-diacylglycerol--glycerol-3-phosphate 3-phosphatidyltransferase synthesizes phosphatidylglycerophosphate (PGP). Sixth, phosphatidylglycerophosphatase and protein-tyrosine phosphatase dephosphorylates PGP to form phosphatidylglycerol (PG). Last, cardiolipin synthase catalyzes the synthesis of cardiolipin by transferring a phosphatidyl group from a second CDP-diacylglycerol to PG. It requires a divalent metal cation cofactor.